Path2Models BMID000000140467: Glycerophospholipid metabolism
Organism: Marinomonas mediterranea (strain ATCC 700492 / JCM 21426 / NBRC 103028 / MMB-1)
22 reactions and 26 genes.
The model assigns no subsystems; reactions are grouped by the KEGG pathway of their KEGG reaction, so a group may be only a fragment of its pathway. Arrows are two-way because the pipeline did not curate directions.

1. CDP-diacylglycerol:L-serine 3-phosphatidyltransferase (MNXR58187_i), EC 2.7.8.8
   H(+) + CMP + 3-sn-phosphatidyl-L-serine <-> a CDP-diacylglycerol + L-serine  (intracellular)
   Genes: Marme_3187 or MetaCyc_GCPW_3274_MONOMER

2. CTP:phosphatidate cytidyltransferase (MNXR5890_i), EC 2.7.7.41
   H(+) + diphosphate(3-) + a CDP-diacylglycerol <-> H(+) + a 1,2-diacylglycerol-3-phosphate + CTP(3-)  (intracellular)
   Genes: Marme_1149 or MetaCyc_GCPW_1180_MONOMER

3. acyl-CoA:1-acyl-sn-glycerol-3-phosphate 2-O-acyltransferase (MNXR7806_i), EC 2.3.1.51
   a 1,2-diacylglycerol-3-phosphate + CoA <-> 1-acyl-sn-glycerol 3-phosphate + acyl-CoA  (intracellular)
   Genes: Marme_0283 or Marme_0490 or MetaCyc_GCPW_497_MONOMER

4. acyl-CoA:sn-glycerol-3-phosphate 1-O-acyltransferase (MNXR6027_i), EC 2.3.1.15
   CoA + 1-acyl-sn-glycerol 3-phosphate <-> acyl-CoA + sn-glycerol 3-phosphate(2-)  (intracellular)
   Genes: Marme_2007

5. sn-Glycero-3-phosphoethanolamine glycerophosphohydrolase (MNXR2803_i), EC 3.1.4.2, 3.1.4.46
   H2O + sn-glycero-3-phosphoethanolamine zwitterion <-> H(+) + ethanolamine + sn-glycerol 3-phosphate(2-)  (intracellular)
   Genes: Marme_3657

6. ethanolamine ammonia-lyase (acetaldehyde-forming) (MNXR1921_i), EC 4.3.1.7
   NH4(+) + acetaldehyde <-> ethanolamine  (intracellular)
   Genes: Marme_0391 or Marme_0392 or MetaCyc_GCPW_398_MONOMER or MetaCyc_GCPW_399_MONOMER

7. L-1-phosphatidylethanolamine:L-serine phosphatidyltransferase (MNXR57369_i), EC 2.7.8.29
   ethanolamine + 3-sn-phosphatidyl-L-serine <-> sn-glycero-3-phosphoethanolamine zwitterion + L-serine  (intracellular)
   Genes: Marme_2559

8. Phosphatidylethanolamine 2-acylhydrolase (MNXR56216_i), EC 3.1.1.4
   H2O + sn-glycero-3-phosphoethanolamine zwitterion <-> H(+) + fatty acid anion + 1-acyl-sn-glycero-3-phosphoethanolamine  (intracellular)
   Genes: Marme_1309

9. Phosphatidylcholine 1-acylhydrolase (MNXR56256_i), EC 3.1.1.32
   H(+) + 2-acylglycerophosphocholine + fatty acid anion <-> H(+) + a 1,2-diacyl-sn-glycero-3-phosphocholine + H2O  (intracellular)
   Genes: Marme_1309 or MetaCyc_GCPW_1340_MONOMER

10. Phosphatidylcholine 2-acylhydrolase (MNXR59236_i), EC 3.1.1.4
   H(+) + fatty acid anion + 1-acylglycerophosphocholine <-> H(+) + a 1,2-diacyl-sn-glycero-3-phosphocholine + H2O  (intracellular)
   Genes: Marme_1309

11. Phosphatidylserine 1-acylhydrolase (MNXR59587_i), EC 3.1.1.32
   H2O + 3-sn-phosphatidyl-L-serine <-> 2-acyl-sn-glycero-3-phosphoserine + fatty acid anion  (intracellular)
   Genes: Marme_1309

12. Phosphatidylethanolamine 1-acylhydrolase (MNXR56235_i), EC 3.1.1.32
   H2O + sn-glycero-3-phosphoethanolamine zwitterion <-> H(+) + fatty acid anion + 2-acyl-sn-glycero-3-phosphoethanolamine  (intracellular)
   Genes: Marme_1309 or MetaCyc_GCPW_1340_MONOMER

13. Phsophatidyl-L-serine carboxy-lyase (MNXR56304_i), EC 4.1.1.65
   H(+) + 3-sn-phosphatidyl-L-serine <-> CO(2) + sn-glycero-3-phosphoethanolamine zwitterion  (intracellular)
   Genes: Marme_2559 or MetaCyc_GCPW_2623_MONOMER

14. sn-Glycerol-3-phosphate:NAD+ 2-oxidoreductase (MNXR2438_i), EC 1.1.1.261, 1.1.1.8, 1.1.1.94
   H(+) + NADH(2-) + glycerone phosphate <-> sn-glycerol 3-phosphate(2-) + NAD(+)  (intracellular)
   Genes: Marme_2246 or MetaCyc_GCPW_2300_MONOMER

15. sn-Glycerol-3-phosphate:NADP+ 2-oxidoreductase (MNXR2439_i), EC 1.1.1.261, 1.1.1.94
   H(+) + NADPH + glycerone phosphate <-> NADP(+) + sn-glycerol 3-phosphate(2-)  (intracellular)
   Genes: Marme_2246 or MetaCyc_GCPW_2300_MONOMER

16. sn-Glycerol-3-phosphate:(acceptor) 2-oxidoreductase (MNXR55514_i), EC 1.1.5.3, 1.1.99.5
   H(+) + sn-glycerol 3-phosphate(2-) + FAD <-> H(+) + FADH2 + glycerone phosphate  (intracellular)
   Genes: Marme_0576

17. Phosphatidylglycerophosphate phosphohydrolase (MNXR56093_i), EC 3.1.3.27
   H2O + 3-(3-sn-phosphatidyl)-sn-glycerol 1-phosphate <-> sn-glycerol 3-phosphate(2-) + phosphate  (intracellular)
   Genes: Marme_0503 or MetaCyc_GCPW_510_MONOMER

18. sn-Glycero-3-phosphocholine glycerophosphohydrolase (MNXR2802_i), EC 3.1.4.2, 3.1.4.46
   H2O + L-alpha-glycerophosphocholine <-> H(+) + sn-glycerol 3-phosphate(2-) + choline  (intracellular)
   Genes: Marme_3657

19. CDP-diacylglycerol:sn-glycerol-3-phosphate 3-phosphatidyltransferase (MNXR1099_i), EC 2.7.8.5
   H(+) + CMP + 3-(3-sn-phosphatidyl)-sn-glycerol 1-phosphate <-> a CDP-diacylglycerol + sn-glycerol 3-phosphate(2-)  (intracellular)
   Genes: Marme_2815 or MetaCyc_GCPW_2890_MONOMER

20. ATP:1,2-diacylglycerol 3-phosphotransferase (MNXR1417_i), EC 2.7.1.107
   H(+) + a 1,2-diacylglycerol-3-phosphate + ADP <-> ATP + 1,2-diacyl-sn-glycerol  (intracellular)
   Genes: Marme_0293 or MetaCyc_GCPW_297_MONOMER

21. 1,2-diacyl-sn-glycerol 3-phosphate phosphohydrolase (MNXR4097_i), EC 3.1.3.4, 3.1.3.81
   1,2-diacyl-sn-glycerol + phosphate <-> a 1,2-diacylglycerol-3-phosphate + H2O  (intracellular)
   Genes: Marme_0293

22. CTP:1,2-diacyl-sn-glycerol 3-phosphotransferase (MNXR61271_i), EC 2.7.1.174
   H(+) + a 1,2-diacylglycerol-3-phosphate + CDP <-> 1,2-diacyl-sn-glycerol + CTP(3-)  (intracellular)
   Genes: Marme_0293

Genes: Marme_3187, MetaCyc_GCPW_3274_MONOMER, Marme_0283, Marme_0490, MetaCyc_GCPW_497_MONOMER, Marme_2007, Marme_0293, MetaCyc_GCPW_297_MONOMER, Marme_1309, MetaCyc_GCPW_1340_MONOMER, Marme_3657, Marme_2246, MetaCyc_GCPW_2300_MONOMER, Marme_0576, Marme_0391, Marme_0392, MetaCyc_GCPW_398_MONOMER, MetaCyc_GCPW_399_MONOMER, Marme_0503, MetaCyc_GCPW_510_MONOMER, Marme_1149, MetaCyc_GCPW_1180_MONOMER, Marme_2559, MetaCyc_GCPW_2623_MONOMER, Marme_2815, MetaCyc_GCPW_2890_MONOMER